Cell wall biosynthesis in Listeria monocytogenes
Subsystem of Listeria_monocytogenes_SLCC_7179 (opencobra/cobratoolbox), a genome-scale metabolic model of Listeria monocytogenes. It holds 58 reactions and 30 genes.

1. CDP-glycerol polyglycerophosphate glycerophosphotransferase (CDPGLYCGPT)
   N-Acetyl-beta-D-mannosaminyl-1,4-N-acetyl-D- glucosaminyldiphosphoundecaprenol + 45 CDPglycerol <-> 45 CMP + 45 proton + Prenol-45n teichoic acid  (cytosol)
   Genes: 879090.7.peg.1073

2. D-alanine-polyphosphoribitol ligase (ALAPGPL)
   45 D-alanine + 45 ATP + Prenol-45n teichoic acid -> 45 AMP + 45 Water + 45 Diphosphate + Prenol-45n teichoic acid-alanine substituted  (cytosol)
   Genes: 879090.7.peg.955 and 879090.7.peg.958 and 879090.7.peg.959 and 879090.7.peg.957

3. Teichoic acid D-alanine substituted export (TECAAE)
   Peptidoglycan polymer (n-1 subunits) + Prenol-45n teichoic acid-alanine substituted <-> glycerol teichoic acid (n=45), linked, D-ala substituted + Undecaprenyl phosphate  (cytosol)
   Genes: 879090.7.peg.1060 and 879090.7.peg.1059

4. UDP-N-acetylglucosamine:undecaprenylphosphate N-acetylglucosamine -1-phosphate transferase (ACGAMT)
   UDP-N-acetyl-alpha-D-glucosamine(2-) + Undecaprenyl phosphate -> UMP + Undecaprenyl diphospho N-acetyl-glucosamine  (cytosol)
   Genes: 879090.7.peg.2436 or 879090.7.peg.943

5. Minor teichoic acid synthesis (n=30) (TECA4S)
   Water + 30 UDP-N-acetyl-D-galactosamine(2-) + 30 UDPglucose <-> minor teichoic acid (acetylgalactosamine glucose phosphate, n=30) + 30 UDP + 30 UMP  (cytosol)

6. phospho-N-acetylmuramoyl-pentapeptide-transferase (gamma-glutamate) (PAPPT2), EC 2.7.8.13
   UDP-N-acetylmuramoyl-L-alanyl-gamma-D-glutamyl-L-lysyl-D-alanyl-D-alanine + Undecaprenyl phosphate -> Undecaprenyl-diphospho-N-acetylmuramoyl-L-alanyl-gamma-D-glutamyl-L-lysyl-D-alanyl-D-alanine + UMP  (cytosol)
   Genes: 879090.7.peg.2015

7. UDP-N-acetylglucosamine-N-acetylmuramyl-(pentapeptide)pyrophosphoryl-undecaprenol N-acetylglucosamine transferase (UAGPT2), EC 2.4.1.227
   Undecaprenyl-diphospho-N-acetylmuramoyl-L-alanyl-gamma-D-glutamyl-L-lysyl-D-alanyl-D-alanine + UDP-N-acetyl-alpha-D-glucosamine(2-) -> proton + Undecaprenyl-diphospho-N-acetylmuramoyl-(N-acetylglucosamine)-L-alanyl-gamma-D-glutamyl-L-lysyl-D-alanyl-D-alanine + UDP  (cytosol)
   Genes: 879090.7.peg.2013

8. glutamine synthetase (uaaGgla) (GLNSP2), EC 6.3.1.2, 6.3.5.-
   ATP + Ammonium + Undecaprenyl-diphospho-N-acetylmuramoyl-(N-acetylglucosamine)-L-alanyl-gamma-D-glutamyl-L-lysyl-D-alanyl-D-alanine -> ADP + proton + hydrogenphosphate + Undecaprenyl-diphospho-N-acetylmuramoyl-(N-acetylglucosamine)-L-alanyl-D-isoglutaminyl-L-lysyl-D-alanyl-D-alanine  (cytosol)
   Genes: 879090.7.peg.1272

9. phospho-N-acetylmuramoyl-pentapeptide-transferase (meso-2,6-diaminopimelate) (PAPPT3), EC 2.7.8.13
   Undecaprenyl phosphate + UDP-N-acetylmuramoyl-L-alanyl-D-glutamyl-meso-2,6-diaminopimeloyl-D-alanyl-D-alanine -> Undecaprenyl-diphospho-N-acetylmuramoyl-L-alanyl-D-glutamyl-meso-2,6-diaminopimeloyl-D-alanyl-D-alanine + UMP  (cytosol)
   Genes: 879090.7.peg.2015

10. UDP-N-acetylglucosamine-N-acetylmuramyl-(pentapeptide)pyrophosphoryl-undecaprenol N-acetylglucosamine transferase (UAGPT3), EC 2.4.1.227
   UDP-N-acetyl-alpha-D-glucosamine(2-) + Undecaprenyl-diphospho-N-acetylmuramoyl-L-alanyl-D-glutamyl-meso-2,6-diaminopimeloyl-D-alanyl-D-alanine -> proton + Undecaprenyl-diphospho-N-acetylmuramoyl-(N-acetylglucosamine)-L-ala-D-glu-meso-2,6-diaminopimeloyl-D-ala-D-ala + UDP  (cytosol)
   Genes: 879090.7.peg.2013

11. glutamine synthetase (uaagmda) (GLNSP3), EC 6.3.1.2
   ATP + Ammonium + Undecaprenyl-diphospho-N-acetylmuramoyl-(N-acetylglucosamine)-L-ala-D-glu-meso-2,6-diaminopimeloyl-D-ala-D-ala -> ADP + proton + hydrogenphosphate + Undecaprenyl-diphospho-N-acetylmuramoyl-(N-acetylglucosamine)-L-alanyl-D-glutaminyl-meso-2,6-diaminopimeloyl-D-alanyl-D-alanine  (cytosol)
   Genes: 879090.7.peg.1272

12. Peptidoglycan subunit synthesis (PEPGLY)
   Peptidoglycan polymer (n-1 subunits) + proton + Undecaprenyl-diphospho-N-acetylmuramoyl-(N-acetylglucosamine)-L-ala-D-glu-meso-2,6-diaminopimeloyl-D-ala-D-ala -> Peptidoglycan polymer (n subunits) + carbon dioxide + Undecaprenyl diphosphate  (cytosol)
   Genes: 879090.7.peg.2212 or 879090.7.peg.1867

13. undecaprenyl-diphosphatase (UDCPDP)
   Water + Undecaprenyl diphosphate -> proton + hydrogenphosphate + Undecaprenyl phosphate  (cytosol)

14. Teichoic acid glucose substituted export (TECAGE)
   Peptidoglycan polymer (n-1 subunits) + Prenol-45n teichoic acid-glucose substituted <-> glycerol teichoic acid (n=45), linked, glucose substituted + Undecaprenyl phosphate  (cytosol)
   Genes: 879090.7.peg.1060 and 879090.7.peg.1059

15. Teichoic acid unsubstituted export (TECAUE)
   Peptidoglycan polymer (n-1 subunits) + Prenol-45n teichoic acid <-> glycerol teichoic acid (n=45), linked, unsubstituted + Undecaprenyl phosphate  (cytosol)
   Genes: 879090.7.peg.1060 and 879090.7.peg.1059

16. Polyglycerol-phosphate alpha-glucosyltransferase (PGPGT)
   Prenol-45n teichoic acid + 45 UDPglucose <-> 45 proton + Prenol-45n teichoic acid-glucose substituted + 45 UDP  (cytosol)

17. Ethanolamine ammonia-lyase (ETHAAL), EC 4.3.1.7
   Ethanolamine -> acetaldehyde + Ammonium  (cytosol)
   Genes: 879090.7.peg.1146 or 879090.7.peg.1145

18. glucosamine-1-phosphate N-acetyltransferase (G1PACT), EC 2.3.1.157, 2.3.1.4
   Acetyl-CoA + D-Glucosamine 1-phosphate -> N-Acetyl-D-glucosamine 1-phosphate + Coenzyme A + proton  (cytosol)
   Genes: 879090.7.peg.196

19. glutamine synthetase (uaaAgld) (GLNSP1), EC 6.3.1.2
   ATP + Ammonium + Undecaprenyl-diphospho-N-acetylmuramoyl-(N-acetylglucosamine)-L-alanyl-D-glutamyl-L-lysyl-D-alanyl-D-alanine -> ADP + proton + hydrogenphosphate + Undecaprenyl-diphospho-N-acetylmuramoyl-(N-acetylglucosamine)-L-alanyl-D-glutaminyl-L-lysyl-D-alanyl-D-alanine  (cytosol)
   Genes: 879090.7.peg.1272

20. Hexadecanoyl(palmitoyl)-glycerol-3-phosphate O-acyltransferase (HDG3PACT)
   Glycerol 3-phosphate + fa6coa,Iso-C16:0 CoA Isohexadecanoyl-CoA <-> 1-hexadecanoyl-sn-glycerol 3-phosphate + Coenzyme A  (cytosol)
   Genes: 879090.7.peg.1257 and (879090.7.peg.1787 or 879090.7.peg.1786)

21. isoheptadecanoyl-UDP-glucosyltransferase (monoglucosyl) (IHDUDPMG)
   1,2-Diisoheptadecanoyl-sn-glycerol + UDPglucose <-> proton + Monoglucosyl-1,2 diisoheptadecanoylglycerol + UDP  (cytosol)

22. isoheptadecanoyl-UDP-glucosyltransferase (diglucosyl) (IHDUDPG)
   Monoglucosyl-1,2 diisoheptadecanoylglycerol + UDPglucose <-> Diglucosyl-1,2 diisoheptadecanoylglycerol + proton + UDP  (cytosol)

23. isoheptadecanoyl-lipoteichoic acid synthesis (n=24), linked, unsubstituted (TECA1SI17)
   24 CDPglycerol + Diglucosyl-1,2 diisoheptadecanoylglycerol <-> 24 CMP + 24 proton + Isoheptadecanoyllipoteichoic acid (n=24), linked, unsubstituted  (cytosol)

24. Isoheptadecanoyl-lipoteichoic acid synthesis n=24 linked glucose substituted (TECA2SI17)
   Isoheptadecanoyllipoteichoic acid (n=24), linked, unsubstituted + 24 UDPglucose <-> 24 proton + Isoheptadecanoyllipoteichoic acid (n=24), linked, glucose substituted + 24 UDP  (cytosol)

25. Isoheptadecanoyl-lipoteichoic acid synthesis n=24 unlinked D-alanine substituted (TECA3SI17)
   24 D-alanine + 24 ATP + Isoheptadecanoyllipoteichoic acid (n=24), linked, unsubstituted -> 24 AMP + 24 Water + Isoheptadecanoyllipoteichoic acid (n=24), linked, D-alanine substituted + 24 Diphosphate  (cytosol)
   Genes: 879090.7.peg.955

26. isoheptadecanoyl-lipoteichoic acid synthesis (n=24), linked, N-acetylglucosamine substituted (TECA5SI17)
   Isoheptadecanoyllipoteichoic acid (n=24), linked, unsubstituted + 24 UDP-N-acetyl-alpha-D-glucosamine(2-) <-> 24 proton + Isoheptadecanoyllipoteichoic acid (n=24), linked, N-acetyl-D-glucosamine + 24 UDP  (cytosol)
   Genes: 879090.7.peg.2436 or 879090.7.peg.943

27. phosphoglucosamine mutase (PGAMT), EC 5.4.2.10
   D-Glucosamine 1-phosphate <-> D-Glucosamine 6-phosphate  (cytosol)
   Genes: 879090.7.peg.1847 or 879090.7.peg.2101

28. Stearoyl-glycerol-3-phosphate O-acyltransferase (SGAT)
   Glycerol 3-phosphate + Stearoyl-CoA (n-C18:0CoA) -> 1-octadecanoyl-sn-glycerol 3-phosphate + Coenzyme A  (cytosol)
   Genes: 879090.7.peg.1257 and (879090.7.peg.1787 or 879090.7.peg.1786)

29. Stearoyl-UDP-glucosyltransferase monoglucosyl (SUDPMGT)
   1,2-Diacyl-sn-glycerol (dioctadecanoyl, n-C18:0) + UDPglucose -> proton + Monoglucosyl-1,2 distearoylglycerol + UDP  (cytosol)

30. Stearoyl-UDP-glucosyltransferase diglucosyl (SUDPDGT)
   Monoglucosyl-1,2 distearoylglycerol + UDPglucose -> Diglucosyl-1,2 distearoylglycerol + proton + UDP  (cytosol)

31. stearoyl-lipoteichoic acid synthesis (n=24), linked, unsubstituted (TECA1S180)
   24 CDPglycerol + Diglucosyl-1,2 distearoylglycerol <-> 24 CMP + 24 proton + Stearoyllipoteichoic acid (n=24), linked, unsubstituted  (cytosol)

32. Stearoyl-lipoteichoic acsd synthesis n=24 linked glucose substituted (TECA2S180)
   Stearoyllipoteichoic acid (n=24), linked, unsubstituted + 24 UDPglucose <-> 24 proton + Stearoyllipoteichoic acid (n=24), linked, glucose substituted + 24 UDP  (cytosol)

33. Stearoyl-lipoteichoic acid synthesis n=24 unlinked D-alanine substituted (TECA3S180)
   24 D-alanine + 24 ATP + Stearoyllipoteichoic acid (n=24), linked, unsubstituted -> 24 AMP + 24 Water + 24 Diphosphate + Stearoyllipoteichoic acid (n=24), linked, D-alanine substituted  (cytosol)
   Genes: 879090.7.peg.955

34. stearoyl-lipoteichoic acid synthesis (n=24), linked, N-acetylglucosamine substituted (TECA5S180)
   Stearoyllipoteichoic acid (n=24), linked, unsubstituted + 24 UDP-N-acetyl-alpha-D-glucosamine(2-) <-> 24 proton + Stearoyllipoteichoic acid (n=24), linked, N-acetyl-D-glucosamine + 24 UDP  (cytosol)
   Genes: 879090.7.peg.2436 or 879090.7.peg.943

35. Tetradecanoyl-CoA(myristoyl)-glycerol-3-phosphate O-acyltransferase (TDG3PACT)
   Glycerol 3-phosphate + Tetradecanoyl-CoA (n-C14:0CoA) <-> 1-tetradecanoyl-sn-glycerol 3-phosphate + Coenzyme A  (cytosol)
   Genes: 879090.7.peg.1257 and (879090.7.peg.1787 or 879090.7.peg.1786)

36. DTDP-4-Dehydrorhamnose 3, 5-Epimerase (TDPDRE), EC 5.1.3.13
   dTDP-4-dehydro-6-deoxy-alpha-D-glucose(2-) -> dTDP-4-dehydro-6-deoxy-L-mannose(2-)  (cytosol)
   Genes: 879090.7.peg.1067

37. anteisoheptadecanoyl-lipoteichoic acid synthesis (n=24), linked, unsubstituted (TECA1SAI17)
   24 CDPglycerol + Diglucosyl-1,2 dianteisoheptadecanoylglycerol <-> Anteisoheptadecanoyllipoteichoic acid (n=24), linked, unsubstituted + 24 CMP + 24 proton  (cytosol)

38. Anteisoheptadecanoyl-lipoteichoic acid synthesis n=24 linked glucose substituted (TECA2SAI17)
   Anteisoheptadecanoyllipoteichoic acid (n=24), linked, unsubstituted + 24 UDPglucose <-> Anteisoheptadecanoyllipoteichoic acid (n=24), linked, glucose substituted + 24 proton + 24 UDP  (cytosol)

39. Anteisoheptadecanoyl-lipoteichoic acid synthesis n=24 unlinked D-alanine substituted (TECA3SAI17)
   Anteisoheptadecanoyllipoteichoic acid (n=24), linked, unsubstituted + 24 D-alanine + 24 ATP -> Anteisoheptadecanoyllipoteichoic acid (n=24), linked, D-alanine substituted + 24 AMP + 24 Water + 24 Diphosphate  (cytosol)
   Genes: 879090.7.peg.955

40. anteisoheptadecanoyl-lipoteichoic acid synthesis (n=24), linked, N-acetylglucosamine substituted (TECA5SAI17)
   Anteisoheptadecanoyllipoteichoic acid (n=24), linked, unsubstituted + 24 UDP-N-acetyl-alpha-D-glucosamine(2-) <-> Anteisoheptadecanoyllipoteichoic acid (n=24), linked, N-acetyl-D-glucosamine + 24 proton + 24 UDP  (cytosol)
   Genes: 879090.7.peg.2436 or 879090.7.peg.943

41. Myristoyl-lipoteichoic acid synthesis n=24 unlinked D-alanine substituted (TECA3S140)
   24 D-alanine + 24 ATP + Myristoyllipoteichoic acid (n=24), linked, unsubstituted -> 24 AMP + 24 Water + Myristoyllipoteichoic acid (n=24), linked, D-alanine substituted + 24 Diphosphate  (cytosol)
   Genes: 879090.7.peg.955

42. Palmitoyl-lipoteichoic acid synthesis n=24 unlinked D-alanine substituted (TECA3S160)
   24 D-alanine + 24 ATP + Palmitoyllipoteichoic acid (n=24), linked, unsubstituted -> 24 AMP + 24 Water + Palmitoyllipoteichoic acid (n=24), linked, D-alanine substituted + 24 Diphosphate  (cytosol)
   Genes: 879090.7.peg.955

43. Anteisopentadecanoyl-lipoteichoic acid synthesis n=24 unlinked D-alanine substituted (TECA3SAI15)
   Anteisopentadecanoyllipoteichoic acid (n=24), linked, unsubstituted + 24 D-alanine + 24 ATP -> Anteisopentadecanoyllipoteichoic acid (n=24), linked, D-alanine substituted + 24 AMP + 24 Water + 24 Diphosphate  (cytosol)
   Genes: 879090.7.peg.955

44. Isotetradecanoyl-lipoteichoic acid synthesis n=24 unlinked D-alanine substituted (TECA3SI14)
   24 D-alanine + 24 ATP + Isotetradecanoyllipoteichoic acid (n=24), linked, unsubstituted -> 24 AMP + 24 Water + Isotetradecanoyllipoteichoic acid (n=24), linked, D-alanine substituted + 24 Diphosphate  (cytosol)
   Genes: 879090.7.peg.955

45. Isopentadecanoyl-lipoteichoic acid synthesis n=24 unlinked D-alanine substituted (TECA3SI15)
   24 D-alanine + 24 ATP + Isopentadecanoyllipoteichoic acid (n=24), linked, unsubstituted -> 24 AMP + 24 Water + Isopentadecanoyllipoteichoic acid (n=24), linked, D-alanine substituted + 24 Diphosphate  (cytosol)
   Genes: 879090.7.peg.955

46. Isohexadecanoyl-lipoteichoic acid synthesis n=24 unlinked D-alanine substituted (TECA3SI16)
   24 D-alanine + 24 ATP + Isohexadecanoyllipoteichoic acid (n=24), linked, unsubstituted -> 24 AMP + 24 Water + Isohexadecanoyllipoteichoic acid (n=24), linked, D-alanine substituted + 24 Diphosphate  (cytosol)
   Genes: 879090.7.peg.955

47. myristoyl-lipoteichoic acid synthesis (n=24), linked, N-acetylglucosamine substituted (TECA5S140)
   Myristoyllipoteichoic acid (n=24), linked, unsubstituted + 24 UDP-N-acetyl-alpha-D-glucosamine(2-) <-> 24 proton + Myristoyllipoteichoic acid (n=24), linked, N-acetyl-D-glucosamine + 24 UDP  (cytosol)
   Genes: 879090.7.peg.2436 or 879090.7.peg.943

48. palmitoyl-lipoteichoic acid synthesis (n=24), linked, N-acetylglucosamine substituted (TECA5S160)
   Palmitoyllipoteichoic acid (n=24), linked, unsubstituted + 24 UDP-N-acetyl-alpha-D-glucosamine(2-) <-> 24 proton + Palmitoyllipoteichoic acid (n=24), linked, N-acetyl-D-glucosamine + 24 UDP  (cytosol)
   Genes: 879090.7.peg.2436 or 879090.7.peg.943

49. anteisopentadecanoyl-lipoteichoic acid synthesis (n=24), linked, N-acetylglucosamine substituted (TECA5SAI15)
   Anteisopentadecanoyllipoteichoic acid (n=24), linked, unsubstituted + 24 UDP-N-acetyl-alpha-D-glucosamine(2-) <-> Anteisopentadecanoyllipoteichoic acid (n=24), linked, N-acetyl-D-glucosamine + 24 proton + 24 UDP  (cytosol)
   Genes: 879090.7.peg.2436 or 879090.7.peg.943

50. isotetradecanoyl-lipoteichoic acid synthesis (n=24), linked, N-acetylglucosamine substituted (TECA5SI14)
   Isotetradecanoyllipoteichoic acid (n=24), linked, unsubstituted + 24 UDP-N-acetyl-alpha-D-glucosamine(2-) <-> 24 proton + Isotetradecanoyllipoteichoic acid (n=24), linked, N-acetyl-D-glucosamine + 24 UDP  (cytosol)
   Genes: 879090.7.peg.2436 or 879090.7.peg.943

51. isopentadecanoyl-lipoteichoic acid synthesis (n=24), linked, N-acetylglucosamine substituted (TECA5SI15)
   Isopentadecanoyllipoteichoic acid (n=24), linked, unsubstituted + 24 UDP-N-acetyl-alpha-D-glucosamine(2-) <-> 24 proton + Isopentadecanoyllipoteichoic acid (n=24), linked, N-acetyl-D-glucosamine + 24 UDP  (cytosol)
   Genes: 879090.7.peg.2436 or 879090.7.peg.943

52. isohexadecanoyl-lipoteichoic acid synthesis (n=24), linked, N-acetylglucosamine substituted (TECA5SI16)
   Isohexadecanoyllipoteichoic acid (n=24), linked, unsubstituted + 24 UDP-N-acetyl-alpha-D-glucosamine(2-) <-> 24 proton + Isohexadecanoyllipoteichoic acid (n=24), linked, N-acetyl-D-glucosamine + 24 UDP  (cytosol)
   Genes: 879090.7.peg.2436 or 879090.7.peg.943

53. UDP-N-acetylenolpyruvoylglucosamine reductase (UAPGR), EC 1.3.1.98
   proton + Nicotinamide adenine dinucleotide phosphate - reduced + UDP-N-acetyl-3-O-(1-carboxyvinyl)-D-glucosamine -> Nicotinamide adenine dinucleotide phosphate + UDP-N-acetylmuramate  (cytosol)
   Genes: 879090.7.peg.1394 or 879090.7.peg.684

54. UDP-N-acetylmuramoyl-L-alanine synthetase (UAMAS), EC 6.3.2.8
   L-alanine + ATP + UDP-N-acetylmuramate -> ADP + proton + hydrogenphosphate + UDP-N-acetylmuramoyl-L-alanine  (cytosol)
   Genes: 879090.7.peg.1582

55. UDP-N-acetylmuramoyl-L-alanyl-D-glutamate synthetase (UAMAGS), EC 6.3.2.9
   ATP + D-Glutamate + UDP-N-acetylmuramoyl-L-alanine -> ADP + proton + hydrogenphosphate + UDP-N-acetylmuramoyl-L-alanyl-D-glutamate  (cytosol)
   Genes: 879090.7.peg.2014

56. UDP-N-acetylmuramoyl-L-alanyl-D-glutamyl-meso-2,6-diaminopimelate synthetase (UAAGDS), EC 6.3.2.13
   meso-2,6-Diaminoheptanedioate + ATP + UDP-N-acetylmuramoyl-L-alanyl-D-glutamate -> ADP + proton + hydrogenphosphate + UDP-N-acetylmuramoyl-L-alanyl-D-gamma-glutamyl-meso-2,6-diaminopimelate  (cytosol)
   Genes: 879090.7.peg.2016

57. UDP-N-acetylmuramoyl-L-alanyl-D-glutamyl-meso-2,6-diaminopimeloyl-D-alanyl-D-alanine synthetase (UGMDDS), EC 6.3.2.10
   D-Alanyl-D-alanine + ATP + UDP-N-acetylmuramoyl-L-alanyl-D-gamma-glutamyl-meso-2,6-diaminopimelate -> ADP + proton + hydrogenphosphate + UDP-N-acetylmuramoyl-L-alanyl-D-glutamyl-meso-2,6-diaminopimeloyl-D-alanyl-D-alanine  (cytosol)
   Genes: 879090.7.peg.837

58. URFGTT, EC 2.1.1.163, 2.1.1.201
   2-Octaprenyl-6-methoxy-1,4-benzoquinone + S-Adenosyl-L-methionine -> 2-Octaprenyl-3-methyl-6-methoxy-1,4-benzoquinone + S-Adenosyl-L-homocysteine + proton  (cytosol)
   Genes: 879090.7.peg.1282